AGORA2 Enterococcus faecalis A 2 1: Thiamine metabolism
Organism: Enterococcus faecalis A 2 1
9 reactions and 12 genes.

1. tRNA uracil 4-sulfurtransferase (THII)
   Adenylyl-[ThiS protein] + S-sulfanylcysteine-[IscS protein] + NADPH ⇌ AMP + HS-[IscS protein] + NADP+ + Thiocarboxy-[ThiS protein]  (cytosol)
   Genes: 1169245.3.2584_15.peg

2. thiazole phosphate synthesis (THZPSN)
   ATP + L-cysteine + 1-deoxy-D-xylulose 5-phosphate + L-tyrosine → 4-Hydroxy-benzyl alcohol + 4-Methyl-5-(2-phosphoethyl)-thiazole + L-alanine + AMP + CO2 + H2O + H+ + Diphosphate  (cytosol)
   Genes: unknown genes and (WUC_RS13465 or WUC_RS15155) and unknown genes
   MetaNetX MNXR69971

3. thiamine-phosphate diphosphorylase (TMPPP), EC 2.5.1.3
   2-Methyl-4-amino-5-hydroxymethylpyrimidine diphosphate + 4-Methyl-5-(2-phosphoethyl)-thiazole + H+ → Diphosphate + Thiamin monophosphate  (cytosol)
   Genes: WUC_RS16120
   MetaNetX MNXR55960

4. Thiamine-phosphate diphosphorylase (TMPPP_1)
   2-Methyl-4-amino-5-hydroxymethylpyrimidine diphosphate + 4-Methyl-5-[2-(phosphonooxy)ethyl]-1,3-thiazole-2-carboxylate + 2 H+ ⇌ CO2 + Diphosphate + Thiamin monophosphate  (cytosol)
   Genes: 1169245.3.2488_5.peg

5. Thiamin Pyrophosphokinase (Ec 2.7.6.2) (TMDPK)
   ATP + Thiamin → AMP + H+ + Thiamine diphosphate  (cytosol)
   Genes: WUC_RS17425
   KEGG R00619; MetaNetX MNXR104886

6. thiaminase (TMN), EC 3.5.99.2
   H2O + Thiamin → 4-Amino-5-hydroxymethyl-2-methylpyrimidine + 4-Methyl-5-(2-hydroxyethyl)-thiazole + H+  (cytosol)
   Genes: WUC_RS16075
   MetaNetX MNXR5106

7. hydroxymethylpyrimidine kinase (ATP) (HMPK1), EC 2.7.1.49
   4-Amino-5-hydroxymethyl-2-methylpyrimidine + ATP → 4-Amino-2-methyl-5-phosphomethylpyrimidine + ADP + H+  (cytosol)
   Genes: WUC_RS16115
   MetaNetX MNXR2985

8. phosphomethylpyrimidine kinase (PMPK), EC 2.7.4.7
   4-Amino-2-methyl-5-phosphomethylpyrimidine + ATP → 2-Methyl-4-amino-5-hydroxymethylpyrimidine diphosphate + ADP  (cytosol)
   Genes: 1169245.3.207_18.peg or 1169245.3.208_18.peg or 1169245.3.2487_18.peg
   MetaNetX MNXR69768

9. hydroxyethylthiazole kinase (HETZK), EC 2.7.1.50
   4-Methyl-5-(2-hydroxyethyl)-thiazole + ATP → 4-Methyl-5-(2-phosphoethyl)-thiazole + ADP + H+  (cytosol)
   Genes: WUC_RS16125
   MetaNetX MNXR2946